Model Exported from COBRA Toolbox (hongzhonglu/yeast_GEM_multi_omics_analysis): Transport [c, e]
Organism: Saccharomyces cerevisiae S288C
183 reactions and 73 genes.

- (R,R)-2,3-butanediol (s_0035) <-> (R,R)-2,3-butanediol (s_0036) in the cytoplasm. (R,R)-butanediol transport, no gene assigned.
- 2-methylbutyl acetate (s_0172) -> 2-methylbutyl acetate (s_0173) in the cytoplasm. 2-methylbutyl transport, no gene assigned.
- gamma-aminobutyrate (s_0736) + H+ (s_0796) -> gamma-aminobutyrate (s_0734) + H+ (s_0794) in the cytoplasm. 4-aminobutyrate transport, encoded by UGA4 or PUT4.
- 5-formyltetrahydrofolic acid (s_0320) <-> 5-formyltetrahydrofolic acid (s_0319) in the cytoplasm. 5-formyltetrahydrofolic acid transport, no gene assigned.
- ethyl acetate (s_0685) -> ethyl acetate (s_0686) in the cytoplasm. acetic ester transport, no gene assigned.
- adenine (s_0384) + H+ (s_0796) -> adenine (s_0383) + H+ (s_0794) in the cytoplasm. adenine transport, encoded by FCY2 or FCY21 or FCY22.
- ammonium (s_0420) <-> ammonium (s_0419) in the cytoplasm. ammonia transport, encoded by ATO3 or MEP1 or MEP2 or MEP3.
- cytosine (s_0546) + H+ (s_0796) -> cytosine (s_0545) + H+ (s_0794) in the cytoplasm. cytosine transport, encoded by FCY2 or FCY21 or FCY22 or TPN1.
- D-fructose (s_0554) -> D-fructose (s_0553) in the cytoplasm. D-fructose transport, encoded by HXT15 or HXT7 or HXT6 or HXT3 or HXT13 or HXT10 or HXT4 or HXT1 or HXT5 or HXT8 or HXT9 or HXT16 or HXT2 or HXT17 or HXT11. equation curated (Issue #332)
- D-mannose (s_0572) + H+ (s_0796) -> D-mannose (s_0571) + H+ (s_0794) in the cytoplasm. D-mannose transport, encoded by HXT15 or HXT7 or HXT1 or HXT6 or HXT3 or HXT13 or HXT10 or HXT5 or HXT8 or HXT9 or HXT16 or HXT17 or HXT11.
- ethanolamine (s_0684) <-> ethanolamine (s_0683) in the cytoplasm. ethanolamine transport, encoded by HNM1.
- folate (s_0720) <-> folate (s_0719) in the cytoplasm. folic acid transport, no gene assigned.
- D-glucose (s_0565) -> D-glucose (s_0563) in the cytoplasm. glucose transport, encoded by HXT15 or MPH2 or HXT7 or HXT6 or HXT3 or STL1 or HXT13 or HXT10 or HXT4 or HXT1 or HXT5 or HXT8 or HXT9 or HXT16 or MPH3 or GAL2 or HXT2 or HXT17 or HXT11 or CIN10.
- glycerol (s_0766) + H+ (s_0796) -> glycerol (s_0765) + H+ (s_0794) in the cytoplasm. glycerol transport, encoded by STL1 or GUP1 or GUP2.
- H+ (s_0796) + L-glycine (s_1004) <-> H+ (s_0794) + L-glycine (s_1003) in the cytoplasm. glycine transport, encoded by AGP1 or GAP1 or TAT2 or PUT4 or DIP5.
- guanine (s_0788) + H+ (s_0796) <-> guanine (s_0787) + H+ (s_0794) in the cytoplasm. guanine transport, encoded by FCY2 or FCY21 or FCY22.
- iron(2+) (s_0925) -> iron(2+) (s_0924) in the cytoplasm. iron (II) transport, encoded by FET4 or FET3.
- isoamyl acetate (s_0927) -> isoamyl acetate (s_0928) in the cytoplasm. isoamyl acetate transport, no gene assigned.
- isobutyl acetate (s_0935) -> isobutyl acetate (s_0936) in the cytoplasm. isobutyl acetate transport, no gene assigned.
- H+ (s_0796) + L-alanine (s_0956) <-> H+ (s_0794) + L-alanine (s_0955) in the cytoplasm. L-alanine transport, encoded by AGP1 or GAP1 or PUT4 or DIP5.
- H+ (s_0796) + L-asparagine (s_0970) <-> H+ (s_0794) + L-asparagine (s_0969) in the cytoplasm. L-asparagine transport, encoded by AGP1 or GNP1 or GAP1 or DIP5.
- H+ (s_0796) + L-aspartate (s_0974) <-> H+ (s_0794) + L-aspartate (s_0973) in the cytoplasm. L-aspartate transport, encoded by AGP3 or GAP1 or DIP5.
- H+ (s_0796) + L-cysteine (s_0982) <-> H+ (s_0794) + L-cysteine (s_0981) in the cytoplasm. L-cystine transport, encoded by BAP2 or TAT1 or AGP1 or BAP3 or GNP1 or GAP1 or TAT2.
- H+ (s_0796) + L-glutamate (s_0992) <-> H+ (s_0794) + L-glutamate (s_0991) in the cytoplasm. L-glutamate transport, encoded by AGP1 or AGP3 or GAP1 or DIP5.
- H+ (s_0796) + L-glutamine (s_1000) <-> H+ (s_0794) + L-glutamine (s_0999) in the cytoplasm. L-glutamine transport, encoded by AGP1 or GNP1 or GAP1 or DIP5.
- H+ (s_0796) + L-leucine (s_1022) <-> H+ (s_0794) + L-leucine (s_1021) in the cytoplasm. L-leucine transport, encoded by BAP2 or TAT1 or AGP1 or BAP3 or GNP1 or GAP1.
- H+ (s_0796) + L-methionine (s_1030) <-> H+ (s_0794) + L-methionine (s_1029) in the cytoplasm. L-methionine transport, encoded by BAP2 or AGP1 or BAP3 or GNP1 or MUP1 or MUP3 or GAP1.
- H+ (s_0796) + L-proline (s_1036) <-> H+ (s_0794) + L-proline (s_1035) in the cytoplasm. L-proline transport, encoded by GAP1 or PUT4.
- H+ (s_0796) + L-serine (s_1041) <-> H+ (s_0794) + L-serine (s_1039) in the cytoplasm. L-serine transport, encoded by AGP1 or GNP1 or AGP3 or GAP1 or DIP5 or TMS1.
- H+ (s_0796) + L-threonine (s_1046) <-> H+ (s_0794) + L-threonine (s_1045) in the cytoplasm. L-threonine transport, encoded by AGP1 or GNP1 or GAP1.
- phenethyl acetate (s_1316) -> phenethyl acetate (s_1317) in the cytoplasm. phenethyl acetate transport, no gene assigned.
- H+ (s_0796) + phosphate (s_1324) <-> H+ (s_0794) + phosphate (s_1322) in the cytoplasm. phosphate transport, encoded by PHO89 or PHO87 or PHO90 or PHO84 or PHO91.
- H+ (s_0796) + potassium (s_1374) <-> H+ (s_0794) + potassium (s_1373) in the cytoplasm. potassium transport, encoded by NHX1 or TRK1.
- H+ (s_0796) + pyridoxine (s_1397) <-> H+ (s_0794) + pyridoxine (s_1396) in the cytoplasm. pyridoxine symport, encoded by TPN1.
- H+ (s_0796) + S-methyl-L-methionine (s_1425) -> H+ (s_0794) + S-methyl-L-methionine (s_1424) in the cytoplasm. S-methylmethionine permease, encoded by MMP1.
- H+ (s_0796) + sodium (s_1437) <-> H+ (s_0794) + sodium (s_1438) in the cytoplasm. sodium proton antiporter, encoded by NHX1 or NHA1.
- sulphate (s_1468) -> sulphate (s_1467) in the cytoplasm. sulfate uniport, encoded by SUL1 or SUL2.
- taurine (s_1471) <-> taurine (s_1472) in the cytoplasm. taurine transport, no gene assigned.
- H2O (s_0805) <-> H2O (s_0803) in the cytoplasm. water diffusion, encoded by AQY2 or AQY1.
- 2-isopropylmalate (s_0162) <-> 2-isopropylmalate (s_0163) in the cytoplasm. 2-isopropylmalate transport, no gene assigned.
- 2-methylbutanol (s_0169) <-> 2-methylbutanol (s_0170) in the cytoplasm. 2-methyl-1-butanol transport, no gene assigned.
- 2-methylbutanal (s_0166) <-> 2-methylbutanal (s_0167) in the cytoplasm. 2-methylbutanal transport, no gene assigned.
- isobutyraldehyde (s_0937) <-> isobutyraldehyde (s_0938) in the cytoplasm. 2-methylpropanal transport, no gene assigned.
- 2-phenylethanol (s_0186) <-> 2-phenylethanol (s_0185) in the cytoplasm. 2-phenylethanol transport, no gene assigned.
- (S)-3-methyl-2-oxopentanoate (s_0058) <-> (S)-3-methyl-2-oxopentanoate (s_0056) in the cytoplasm. 3-methyl-oxopentanoate trasport, no gene assigned.
- 3-methylbutanal (s_0234) <-> 3-methylbutanal (s_0235) in the cytoplasm. 3-methylbutanal transport, no gene assigned. MetaNetX ID curated (PR #220)
- 4-aminobenzoate (s_0271) <-> 4-aminobenzoate (s_0272) in the cytoplasm. 4-aminobenzoate transport, no gene assigned.
- 7,8-diaminononanoate (s_0342) <-> 7,8-diaminononanoate (s_0341) in the cytoplasm. 7,8-diaminononanoate transport, no gene assigned.
- acetaldehyde (s_0360) <-> acetaldehyde (s_0359) in the cytoplasm. acetaldehyde transport, no gene assigned.
- citrate (s_0523) <-> citrate (s_0522) in the cytoplasm. citrate transport, no gene assigned.
- CO2 (s_0456) <-> CO2 (s_0458) in the cytoplasm. CO2 transport, no gene assigned.
- alpha-D-glucosamine 6-phosphate (s_0413) <-> alpha-D-glucosamine 6-phosphate (s_0412) in the cytoplasm. D-glucosamine 6-phosphate uniport, no gene assigned.
- 2'-deoxyadenosine (s_0133) -> 2'-deoxyadenosine (s_0132) in the cytoplasm. deoxyadenosine transport, no gene assigned.
- deoxycytidine (s_0611) -> deoxycytidine (s_0610) in the cytoplasm. deoxycytidine transport, no gene assigned.
- 2'-deoxyguanosine (s_0135) -> 2'-deoxyguanosine (s_0134) in the cytoplasm. deoxyguanosine transport, no gene assigned.
- 2'-deoxyinosine (s_0137) -> 2'-deoxyinosine (s_0136) in the cytoplasm. deoxyinosine transport, no gene assigned.
- dTTP (s_0651) <-> dTTP (s_0650) in the cytoplasm. dTTP uniport, no gene assigned.
- ethanol (s_0680) <-> ethanol (s_0681) in the cytoplasm. ethanol transport, no gene assigned.
- myristate (s_1163) <-> myristate (s_1161) in the cytoplasm. myristate (n-C14:0) transport, no gene assigned.
- fumarate (s_0726) <-> fumarate (s_0725) in the cytoplasm. formate transport, no gene assigned.
- glycolaldehyde (s_0776) <-> glycolaldehyde (s_0775) in the cytoplasm. glycoaldehyde transport, no gene assigned.
- guanosine (s_0791) -> guanosine (s_0790) in the cytoplasm. guanosine transport, no gene assigned.
- H+ (s_0796) -> H+ (s_0794) in the cytoplasm. H+ diffusion, no gene assigned.
- hypoxanthine (s_0844) <-> hypoxanthine (s_0843) in the cytoplasm. hypoxanthine transport, no gene assigned.
- indol-3-ylacetaldehyde (s_0850) <-> indol-3-ylacetaldehyde (s_0851) in the cytoplasm. indole-3-acetaldehyde transport, no gene assigned.
- inosine (s_0857) -> inosine (s_0856) in the cytoplasm. inosine transport, no gene assigned.
- isoamylol (s_0929) <-> isoamylol (s_0930) in the cytoplasm. isoamyl alcohol transport, no gene assigned.
- isobutanol (s_0932) <-> isobutanol (s_0933) in the cytoplasm. isobutyl alcohol transport, no gene assigned.
- L-arabinitol (s_0962) <-> L-arabinitol (s_0961) in the cytoplasm. L-arabinitol transport, no gene assigned.
- L-homoserine (s_1015) <-> L-homoserine (s_1014) in the cytoplasm. L-homoserine transport, no gene assigned.
- (S)-malate (s_0067) <-> (S)-malate (s_0066) in the cytoplasm. L-malate transport, no gene assigned.
- (S)-malate (s_0067) + 2-oxoglutarate (s_0180) <-> (S)-malate (s_0066) + 2-oxoglutarate (s_0181) in the cytoplasm. alpha-ketoglutarate/malate transporter, no gene assigned.
- 2-oxoglutarate (s_0181) <-> 2-oxoglutarate (s_0180) in the cytoplasm. 2-oxoglutarate transport, no gene assigned.
- L-sorbose (s_1044) <-> L-sorbose (s_1043) in the cytoplasm. L-sorbose transport, encoded by HXT15 or HXT7 or HXT6 or HXT3 or HXT13 or HXT10 or HXT4 or HXT5 or HXT8 or HXT9 or HXT16 or HXT17 or HXT11.
- NMN (s_1225) -> NMN (s_1224) in the cytoplasm. NMN transport, no gene assigned.
- oxygen (s_1277) <-> oxygen (s_1275) in the cytoplasm. O2 transport, no gene assigned.
- oxaloacetate (s_1271) <-> oxaloacetate (s_1272) in the cytoplasm. oxaloacetate transport, no gene assigned.
- adenosine 3',5'-bismonophosphate (s_0391) <-> adenosine 3',5'-bismonophosphate (s_0390) in the cytoplasm. PAP uniport, no gene assigned.
- phenylacetaldehyde (s_1318) <-> phenylacetaldehyde (s_1319) in the cytoplasm. phenylacetaldehyde transport, no gene assigned.
- succinate (s_1459) <-> succinate (s_1458) in the cytoplasm. succinate transport, no gene assigned.
- thymidine (s_1494) <-> thymidine (s_1493) in the cytoplasm. thymidine transport, no gene assigned.
- tryptophol (s_1529) <-> tryptophol (s_1530) in the cytoplasm. tryptophol transport, no gene assigned.
- 9H-xanthine (s_0358) <-> 9H-xanthine (s_0357) in the cytoplasm. xanthine transport, no gene assigned.
- xanthosine (s_1564) -> xanthosine (s_1563) in the cytoplasm. xanthosine transport, no gene assigned.
- 14-demethyllanosterol (s_2766) <-> 14-demethyllanosterol (s_0122) in the cytoplasm. 14-demethyllanosterol transport, no gene assigned.
- ergosta-5,7,22,24(28)-tetraen-3beta-ol (s_2768) <-> ergosta-5,7,22,24(28)-tetraen-3beta-ol (s_0662) in the cytoplasm. ergosta-5,7,22,24(28)-tetraen-3beta-ol transport, no gene assigned.
- octanoate (s_1250) <-> octanoate (s_1248) in the cytoplasm. octanoate (n-C8:0) transport, no gene assigned.
- decanoate (s_0597) <-> decanoate (s_0595) in the cytoplasm. decanoate (n-C10:0) transport, no gene assigned.
- ATP + H2O + sodium -> ADP + H+ + phosphate + sodium in the cytoplasm. Sodium transport ATPase 5 (EC 3.6.3.7), encoded by ENA5 or ENA2 or ENA1. added after new annotation (PR #142)
- ATP + H2O + sterols <-> ADP + H+ + phosphate + sterols in the cytoplasm. Broad-range acid phosphatase DET1 (EC 3.1.3.-) (Decreased ergosterol transport protein 1), encoded by DET1 or YOL075C. added after new annotation (PR #142)
- glycerol 2-phosphate(2-) (s_4063) <-> glycerol 2-phosphate(2-) (s_4062) in the cytoplasm. glycerol 2-phosphate(2-) transport, no gene assigned.
- H+ (s_0796) + O-phospho-L-threonine (s_4065) <-> H+ (s_0794) + O-phospho-L-threonine (s_4064) in the cytoplasm. L-Threonine phosphate transport in via proton symport, no gene assigned.
- H+ (s_0796) + guanosine 2'-monophosphate (s_4067) <-> H+ (s_0794) + guanosine 2'-monophosphate (s_4066) in the cytoplasm. Guanosine transport via proton symport, no gene assigned. added after the Biolog update (PR #149); guanosine 2'-monophosphate_P Source
- H+ (s_0796) + 3'-GMP (s_4069) <-> H+ (s_0794) + 3'-GMP (s_4068) in the cytoplasm. Guanosine transport via proton symport(for 3'-GMP), no gene assigned. added after the Biolog update (PR #149); 3'-GMP_P Source
- H+ (s_0796) + 2-phosphoglycolate (s_4070) <-> H+ (s_0794) + 2-phosphoglycolate (s_4071) in the cytoplasm. 2-Phosphoglycolate transport in/out via proton symport, no gene assigned.
- cysteamine S-phosphate (s_4075) <-> cysteamine S-phosphate (s_4072) in the cytoplasm. cysteamine S-phosphate transport via proton symport, no gene assigned. added after the Biolog update (PR #149); cysteamine S-phosphate_P Source
- H+ (s_0796) + 2-aminobutanoate (s_4080) <-> H+ (s_0794) + 2-aminobutanoate (s_4079) in the cytoplasm. 2-aminobutyrate transport, no gene assigned. added after the Biolog update (PR #149); 2-aminobutanoate_N Source
- H+ (s_0796) + uridine 2'-phosphate (s_4082) <-> H+ (s_0794) + uridine 2'-phosphate (s_4081) in the cytoplasm. Uridine 2'-phosphate transport in via proton symport, no gene assigned.
- H+ (s_0796) + 3'-UMP (s_4084) <-> H+ (s_0794) + 3'-UMP (s_4083) in the cytoplasm. 3'-UMP transport in via proton symport, no gene assigned.
- H+ (s_0796) + N-phosphocreatine (s_4090) <-> H+ (s_0794) + N-phosphocreatine (s_4088) in the cytoplasm. N-phosphocreatine transport, no gene assigned. added after the Biolog update (PR #149); N-phosphocreatine_P Source
- H+ (s_0796) + creatinine (s_4091) <-> H+ (s_0794) + creatinine (s_4089) in the cytoplasm. creatinine transport, no gene assigned. added after the Biolog update (PR #149); N-phosphocreatine_P Source
- H+ (s_0796) + N(omega)-phospho-L-arginine (s_4093) <-> H+ (s_0794) + N(omega)-phospho-L-arginine (s_4092) in the cytoplasm. L-arginine phosphate transport in/out via proton symport, no gene assigned.
- H+ (s_0796) + triphosphate (s_4099) <-> H+ (s_0794) + triphosphate (s_4098) in the cytoplasm. Tripolyphosphate transport in via proton symport, no gene assigned.
- H+ (s_0796) + cytidine 2'-phosphate (s_4101) <-> H+ (s_0794) + cytidine 2'-phosphate (s_4100) in the cytoplasm. Cytidine- 2'- Monophosphate transport in via proton symport, no gene assigned.
- H+ (s_0796) + 2',3'-cyclic UMP (s_4103) <-> H+ (s_0794) + 2',3'-cyclic UMP (s_4102) in the cytoplasm. 2',3'-Cyclic UMP transport in via proton symport, no gene assigned.
- H+ (s_0796) + 3-sulfino-L-alanine (s_4105) <-> H+ (s_0794) + 3-sulfino-L-alanine (s_4104) in the cytoplasm. 3-Sulfino-L-alanine transport via proton antiport, no gene assigned.
- 3'-AMP (s_4107) <-> 3'-AMP (s_4106) in the cytoplasm. 3AMP transport via diffusion (extracellular to periplasm), no gene assigned.
- H+ (s_0796) + 6-O-alpha-D-glucopyranosyl-D-fructofuranose (s_4109) <-> H+ (s_0794) + 6-O-alpha-D-glucopyranosyl-D-fructofuranose (s_4108) in the cytoplasm. Palatinose transport in via proton symport, no gene assigned.
- H+ (s_0796) + N-acetyl-L-cysteine (s_4111) <-> H+ (s_0794) + N-acetyl-L-cysteine (s_4110) in the cytoplasm. Acetylcysteine transport via proton symport, no gene assigned.
- tetrathionate (s_4114) <-> tetrathionate (s_4112) in the cytoplasm. etrathionate transport via diffusion, no gene assigned.
- H+ (s_0796) + 5-dehydro-D-gluconate (s_4118) <-> H+ (s_0794) + 5-dehydro-D-gluconate (s_4117) in the cytoplasm. 5-Dehydro-D-gluconate transport via proton symport, no gene assigned.
- H+ (s_0796) + 2',3'-cyclic CMP (s_4127) <-> H+ (s_0794) + 2',3'-cyclic CMP (s_4126) in the cytoplasm. 2',3'-Cyclic CMP transport in via proton symport, no gene assigned.
- methanol (s_4123) -> methanol (s_4124) in the cytoplasm. Methanol diffusion, no gene assigned.
- H+ (s_0796) + methyl alpha-D-glucopyranoside (s_4125) <-> H+ (s_0794) + methyl alpha-D-glucopyranoside (s_4122) in the cytoplasm. alpha-Methyl-D-glucoside transport via proton symport, no gene assigned.
- D-tagatose (s_4130) <-> D-tagatose (s_4128) in the cytoplasm. D-tagatose uptake via diffusion, encoded by HXT15 or HXT7 or HXT6 or HXT3 or HXT13 or HXT10 or HXT4 or HXT1 or HXT5 or HXT8 or HXT9 or HXT16 or HXT2 or HXT17 or HXT11. added after the Biolog update (PR #149); D-tagatose_C Source
- glycerol 1-phosphate (s_4049) <-> glycerol 1-phosphate (s_4048) in the cytoplasm. glycerol 1-phosphate transport, no gene assigned. added after the Biolog update (PR #149); glycerol 1-phosphate_P Source
- H+ (s_0796) + O-phosphonatooxy-D-serine(2-) (s_4078) <-> H+ (s_0794) + O-phosphonatooxy-D-serine(2-) (s_4077) in the cytoplasm. D-O-Phosphoserine transport in/out via proton symport, no gene assigned.
- H+ (s_0796) + L-cysteate (s_4139) <-> H+ (s_0794) + L-cysteate (s_4138) in the cytoplasm. L-Cysteate transport via proton symport, no gene assigned.
- H+ (s_0796) + 2-hydroxyethane-1-sulfonate (s_4116) <-> H+ (s_0794) + 2-hydroxyethane-1-sulfonate (s_4115) in the cytoplasm. 2-Hydroxyethanesulfonate transport via proton symport, no gene assigned.
- H+ (s_0796) + 3-oxalomalate(3-) (s_4137) <-> H+ (s_0794) + 3-oxalomalate(3-) (s_4136) in the cytoplasm. 3-Oxalomalate transport via proton symport, no gene assigned.
- H+ (s_0796) + N(alpha)-acetyl-L-methionine (s_4135) <-> H+ (s_0794) + N(alpha)-acetyl-L-methionine (s_4134) in the cytoplasm. N-Acetylmethionine transport via proton symport, no gene assigned.
- H+ (s_0796) + O(4)-phospho-L-tyrosine (s_4097) <-> H+ (s_0794) + O(4)-phospho-L-tyrosine (s_4096) in the cytoplasm. Phosphotyrosine transport via proton symport, no gene assigned.
- thymidine 3'-monophosphate (s_4045) <-> thymidine 3'-monophosphate (s_4044) in the cytoplasm. thymidine 3-monophosphate transport, no gene assigned. added after the Biolog update (PR #149); thymidine 3'-monophosphate_P Source
- thymidine 5'-monophosphate (s_4047) <-> thymidine 5'-monophosphate (s_4046) in the cytoplasm. thymidine 5-monophosphate transport, no gene assigned. added after the Biolog update (PR #149); thymidine 5'-monophosphate_P Source
- 2',3'-cyclic GMP (s_4095) <-> 2',3'-cyclic GMP (s_4094) in the cytoplasm. 23cGMP transport via diffusion (extracellular to periplasm), no gene assigned.
- H+ (s_0796) + 2-phospho-D-glyceric acid (s_4141) <-> 2-phospho-D-glyceric acid (s_0188) + H+ (s_0794) in the cytoplasm. D-Glycerate 2-phosphate transport in/out via proton symport, no gene assigned.
- H+ (s_0796) + 3-phosphonato-D-glycerate(3-) (s_4142) <-> 3-phosphonato-D-glycerate(3-) (s_0260) + H+ (s_0794) in the cytoplasm. 3-Phospho-D-glycerate transport in/out via proton symport, no gene assigned.
- D-glucose 1-phosphate (s_4145) <-> D-glucose 1-phosphate (s_0567) in the cytoplasm. D-glucose 1-phosphate transport via diffusion, no gene assigned.
- carbamoyl phosphate (s_4146) <-> carbamoyl phosphate (s_0455) in the cytoplasm. carbamoyl phosphate nuclear transport via diffusion, no gene assigned.
- H+ (s_0796) + 3-phospho-serine (s_4147) <-> 3-phospho-serine (s_0259) + H+ (s_0794) in the cytoplasm. O-Phospho-L-serine transport in via proton symport, no gene assigned.
- H+ (s_0796) + GMP (s_4148) <-> GMP (s_0782) + H+ (s_0794) in the cytoplasm. GMP transport via proton symport, no gene assigned.
- myo-inositol hexakisphosphate (s_4149) <-> myo-inositol hexakisphosphate (s_1158) in the cytoplasm. myo-inositol phosphate transport via diffusion (extracellular to periplasm), no gene assigned.
- D-glucose 6-phosphate (s_4150) <-> D-glucose 6-phosphate (s_0568) in the cytoplasm. D-glucose 6-phosphate transport, no gene assigned.
- UMP (s_4151) <-> UMP (s_1545) in the cytoplasm. UMP transport, no gene assigned.
- H+ (s_0796) + phosphoenolpyruvate (s_4152) <-> H+ (s_0794) + phosphoenolpyruvate (s_1360) in the cytoplasm. Phosphoenolpyruvate transport in via proton symport, no gene assigned.
- D-mannose 6-phosphate (s_4153) <-> D-mannose 6-phosphate (s_0574) in the cytoplasm. Mannose 6-phosphate transport via diffusion (extracellular to periplasm), no gene assigned.
- H+ (s_0796) + O-phosphoethanolamine (s_4154) <-> H+ (s_0794) + O-phosphoethanolamine (s_1239) in the cytoplasm. O-Phosphoryl-Ethanolamine transport in via proton symport, encoded by DNF2.
- H+ (s_0796) + 6-phospho-D-gluconate (s_4155) <-> 6-phospho-D-gluconate (s_0340) + H+ (s_0794) in the cytoplasm. 6-Phospho-D-gluconate transport in/out via proton symport, no gene assigned.
- H+ (s_0796) + D-mannose 1-phosphate (s_4156) <-> D-mannose 1-phosphate (s_0573) + H+ (s_0794) in the cytoplasm. MAN1P transport in/out via proton symport, no gene assigned.
- 2 H+ (s_0796) + diphosphate (s_4157) <-> diphosphate (s_0633) + 2 H+ (s_0794) in the cytoplasm. Pyrophosphate transport in via proton symport, no gene assigned.
- choline phosphate (s_4158) <-> choline phosphate (s_0514) in the cytoplasm. Choline phosphate intracellular transport, no gene assigned. added after the Biolog update (PR #149); choline phosphate_P Source
- thiosulfate (s_4159) <-> thiosulfate (s_4113) in the cytoplasm. thiosulfate transport, no gene assigned.
- H+ (s_0796) + AMP (s_4160) <-> AMP (s_0423) + H+ (s_0794) in the cytoplasm. AMP transport in/out via proton symport, no gene assigned.
- 2',3'-cyclic AMP (s_4161) <-> 2',3'-cyclic AMP (s_0131) in the cytoplasm. 23cAMP transport via diffusion (extracellular to periplasm), no gene assigned.
- H+ (s_0796) + adenosine 2'-phosphate (s_4162) <-> adenosine 2'-phosphate (s_0389) + H+ (s_0794) in the cytoplasm. Adenosine- 2'-Monophosphate transport in via proton symport, no gene assigned.
- H+ (s_0796) + CMP (s_4163) <-> CMP (s_0526) + H+ (s_0794) in the cytoplasm. CMP transport in/out via proton symport, no gene assigned.
- D-Glucosamine (s_4164) <-> D-Glucosamine (s_3953) in the cytoplasm. D-glucosamine transport via diffusion (extracellular to periplasm), no gene assigned.
- glycerone (s_4167) <-> glycerone (s_0771) in the cytoplasm. Dihydroxyacetone transport via facilitated diffusion, no gene assigned.
- N-acetyl-L-glutamate (s_4172) <-> N-acetyl-L-glutamate (s_4173) in the cytoplasm. N-acetyl-L-glutamate transport, no gene assigned. added after the Biolog update (PR #149); N-acetyl-L-glutamate_N Source
- H+ (s_0796) + lipoamide (s_4174) <-> H+ (s_0794) + lipoamide (s_4175) in the cytoplasm. Lipoamide transport via proton symport, no gene assigned.
- L-Methionine S-oxide (s_4176) <-> L-Methionine S-oxide (s_3837) in the cytoplasm. L-methionine S-oxide transport via diffusion (extracellular), no gene assigned.
- H+ (s_0796) + cysteamine (s_4074) <-> H+ (s_0794) + cysteamine (s_4073) in the cytoplasm. Cysteamine transport via proton antiport, no gene assigned.
- H+ (s_0796) + Ca(2+) (s_4199) <-> H+ (s_0794) + Ca(2+) (s_3880) in the cytoplasm. Ca(2+) transport, encoded by SMF1. added for BiomassUpdate (PR #174)
- chloride (s_4200) <-> chloride (s_3778) in the cytoplasm. chloride transport, encoded by BOR1. added for BiomassUpdate (PR #174)
- H+ (s_0796) + Cu2(+) (s_4201) <-> H+ (s_0794) + Cu2(+) (s_4019) in the cytoplasm. Cu2(+) transport, encoded by SMF1. added for BiomassUpdate (PR #174)
- H+ (s_0796) + Mn(2+) (s_4202) <-> H+ (s_0794) + Mn(2+) (s_3801) in the cytoplasm. Mn(2+) transport, encoded by ALR1. added for BiomassUpdate (PR #174)
- H+ (s_0796) + Zn(2+) (s_4203) <-> H+ (s_0794) + Zn(2+) (s_3822) in the cytoplasm. Zn(2+) transport, encoded by ZRT1 or ZRT2. added for BiomassUpdate (PR #174)
- H+ (s_0796) + Mg(2+) (s_4204) <-> H+ (s_0794) + Mg(2+) (s_4013) in the cytoplasm. Mg(2+) transport, encoded by HIP1 or ALR1. added for BiomassUpdate (PR #174)
- ethyl hexanoate (s_4221) <-> ethyl hexanoate (s_4226) in the cytoplasm. ethyl hexanoate transport, no gene assigned. added for FA ester pathways (PR #190)
- ethyl octanoate (s_4222) <-> ethyl octanoate (s_4227) in the cytoplasm. ethyl octanoate transport, no gene assigned. added for FA ester pathways (PR #190)
- ethyl butanoate (s_4223) <-> ethyl butanoate (s_4228) in the cytoplasm. ethyl butanoate transport, no gene assigned. added for FA ester pathways (PR #190)
- hexyl acetate (s_4224) -> hexyl acetate (s_4229) in the cytoplasm. hexyl acetate transport, no gene assigned. added for FA ester pathways (PR #190)
- ethyl decanoate (s_4225) -> ethyl decanoate (s_4230) in the cytoplasm. ethyl decanoate transport, no gene assigned. added for FA ester pathways (PR #190)
- propanal (s_4232) <-> propanal (s_4236) in the cytoplasm. propanal transport, cytosol, no gene assigned. added for FA ester pathways (PR #190)
- propanol (s_4233) <-> propanol (s_4237) in the cytoplasm. 1-propyl alcohol transport, cytosol, no gene assigned. added for FA ester pathways (PR #190)
- methional (s_4238) <-> methional (s_4242) in the cytoplasm. methional transport, cytosol, no gene assigned. added for FA ester pathways (PR #190)
- methionol (s_4239) <-> methionol (s_4243) in the cytoplasm. methionol transport, cytosol, no gene assigned. added for FA ester pathways (PR #190)
- (4-hydroxyphenyl)acetaldehyde (s_4244) <-> (4-hydroxyphenyl)acetaldehyde (s_4248) in the cytoplasm. (4-hydroxyphenyl)acetaldehyde transport, cytosol, no gene assigned. added for FA ester pathways (PR #190)
- tyrosol (s_4245) <-> tyrosol (s_4249) in the cytoplasm. tyrosol transport, cytosol, no gene assigned. added for FA ester pathways (PR #190)
- tyrosyl acetate (s_4254) -> tyrosyl acetate (s_4255) in the cytoplasm. tyrosyl acetate transport, no gene assigned. added for FA ester pathways (PR #190)
- methionyl acetate (s_4256) -> methionyl acetate (s_4257) in the cytoplasm. methionyl acetate transport, no gene assigned. added for FA ester pathways (PR #190)
- propyl acetate (s_4258) -> propyl acetate (s_4259) in the cytoplasm. propyl acetate transport, no gene assigned. added for FA ester pathways (PR #190)
- ethyl (2S)-lactate (s_4271) <-> ethyl (2S)-lactate (s_4270) in the cytoplasm. ethyl-(2S)-lactate transport, no gene assigned. Volatile esters and polyphosphate curation (PR #337)
- ethyl (2R)-lactate (s_4273) <-> ethyl (2R)-lactate (s_4272) in the cytoplasm. ethyl-(2R)-lactate transport, no gene assigned. Volatile esters and polyphosphate curation (PR #337)
- diethyl succinate (s_4274) <-> diethyl succinate (s_4275) in the cytoplasm. diethyl-succinate transport, no gene assigned. Volatile esters and polyphosphate curation (PR #337)
- monoethyl succinate (s_4276) <-> monoethyl succinate (s_4277) in the cytoplasm. monoethyl-succinate transport, no gene assigned. Volatile esters and polyphosphate curation (PR #337)
- ethyl benzoate (s_4278) <-> ethyl benzoate (s_4279) in the cytoplasm. ethyl-benzoate transport, no gene assigned. Volatile esters and polyphosphate curation (PR #337)
- ethyl pyruvate (s_4280) <-> ethyl pyruvate (s_4281) in the cytoplasm. ethyl-pyruvate transport, no gene assigned. Volatile esters and polyphosphate curation (PR #337)
- benzyl acetate (s_4288) <-> benzyl acetate (s_4289) in the cytoplasm. benzyl-acetate transport, no gene assigned. Volatile esters and polyphosphate curation (PR #337)
- ethyl isobutyrate (s_4286) <-> ethyl isobutyrate (s_4287) in the cytoplasm. ethyl-isobutyrate transport, no gene assigned. Volatile esters and polyphosphate curation (PR #337)
- ethyl 2-methylbutyrate (s_4283) <-> ethyl 2-methylbutyrate (s_4284) in the cytoplasm. ethyl-2-methylbutyrate transport, no gene assigned. Volatile esters and polyphosphate curation (PR #337)
- choline (s_0513) + H+ (s_0796) -> choline (s_0512) + H+ (s_0794) in the cytoplasm. choline transport, encoded by HNM1.
- choline (s_0512) <-> choline (s_0513) in the cytoplasm. Protein PNS1 (pH nine-sensitive protein 1), encoded by PNS1. added after new annotation (PR #142)

Genes: UGA4, PUT4, FCY2, FCY21, FCY22, ATO3, MEP1, MEP2, MEP3, HNM1, TPN1, HXT15, HXT7, HXT6, HXT3, HXT13, HXT10, HXT4, HXT1, HXT5, HXT8, HXT9, HXT16, HXT2, HXT17, HXT11, MPH2, STL1, MPH3, GAL2, CIN10, GUP1, GUP2, AGP1, GAP1, TAT2, DIP5, FET4, FET3, GNP1, AGP3, BAP2, TAT1, BAP3, MUP1, MUP3, TMS1, PHO89, PHO87, PHO90, PHO84, PHO91, NHX1, TRK1, MMP1, NHA1, SUL1, SUL2, AQY2, AQY1, ENA5, ENA2, ENA1, DET1, YOL075C, PNS1, DNF2, SMF1, BOR1, ALR1, ZRT1, ZRT2, HIP1